Two-component system - Microbacterium sp. HA-8
KEGG pathway mici02020
Organism: Microbacterium sp. HA-8 (Prokaryotes > Bacteria > Actinomycetota > Microbacterium)
Derived from the reference map by orthology, which does not show that the pathway is active here.
Class: Environmental Information Processing > Signal transduction

Interactions and regulation (reference wiring, genes placed by orthology):
* Key: -> activation, -| inhibition, => induced expression, =| repressed expression, --- binding, -+- dissociation, ..> indirect effect, -/- lost interaction, ... state change.
* Orthophosphate is linked to AB2L57_08715 [phoR] (relation type not given)
* Orthophosphate is linked to AB2L57_05165 [senX3] (relation type not given)
* AB2L57_05165 [senX3] -> AB2L57_05170 [regX3] (phosphorylation)
* AB2L57_05170 [regX3] => pstS; AB2L57_05165 [senX3]
* mtrB -> mtrA (phosphorylation)
* mtrA => dnaA

Genes:
* AB2L57_08715: sensor histidine kinase [K07636; EC 2.7.13.3]
* AB2L57_05165: sensor histidine kinase [K07768; EC 2.7.13.3]
* AB2L57_05170: response regulator [K07776]
* pstS (AB2L57_05085): (GenBank) phosphate ABC transporter substrate-binding protein PstS [K02040]
* AB2L57_13960: tripartite tricarboxylate transporter permease [K07793]
* AB2L57_13965: Bug family tripartite tricarboxylate transporter substrate binding protein [K07795]
* AB2L57_08830: heme
* AB2L57_12300: trypsin-like peptidase domain-containing protein [K08372; EC 3.4.21.-]
* mtrB (AB2L57_13230): (GenBank) MtrAB system histidine kinase MtrB [K07654; EC 2.7.13.3]
* mtrA (AB2L57_13235): (GenBank) MtrAB system response regulator MtrA [K07670]
* dnaA (AB2L57_00005): (GenBank) chromosomal replication initiator protein DnaA [K02313]
* AB2L57_00755: M15 family metallopeptidase [K07260; EC 3.4.17.14]
* AB2L57_03770: CoA ester lyase [K01644; EC 4.1.3.34]
* AB2L57_11420: CoA ester lyase [K01644; EC 4.1.3.34]
* AB2L57_04645: ABC transporter ATP-binding protein [K09697; EC 7.2.2.4]
* AB2L57_01630: CpaF family protein [K02283; EC 7.4.2.8]
* AB2L57_11215: CpaF family protein [K02283; EC 7.4.2.8]
* AB2L57_14055: TadA family conjugal transfer-associated ATPase [K02283; EC 7.4.2.8]
* AB2L57_17860: CpaF family protein [K02283; EC 7.4.2.8]
* AB2L57_01635: type II secretion system F family protein [K12510]
* AB2L57_14050: type II secretion system F family protein [K12510]
* AB2L57_17865: type II secretion system F family protein [K12510]
* AB2L57_01640: hypothetical protein [K12511]
* AB2L57_11225: type II secretion system F family protein [K12511]
* AB2L57_17870: hypothetical protein [K12511]
* glnA (AB2L57_12135): (GenBank) type I glutamate--ammonia ligase [K01915; EC 6.3.1.2]
* AB2L57_12185: glutamine synthetase family protein [K01915; EC 6.3.1.2]
* AB2L57_09720: acetyl-CoA C-acetyltransferase [K00626; EC 2.3.1.9]
* AB2L57_04325: TRAP transporter substrate-binding protein [K11688]
* AB2L57_04315: TRAP transporter small permease [K11689]
* AB2L57_04320: TRAP transporter large permease [K11690]
* glsA (AB2L57_11710): (GenBank) glutaminase [K01425; EC 3.5.1.2]
* AB2L57_14275: cytochrome ubiquinol oxidase subunit I [K00425; EC 7.1.1.7]
* cydB (AB2L57_14280): (GenBank) cytochrome d ubiquinol oxidase subunit II [K00426; EC 7.1.1.7]
* AB2L57_03055: low molecular weight phosphatase family protein [K25307; EC 3.1.3.48]
* AB2L57_04470: low molecular weight phosphatase family protein [K25307; EC 3.1.3.48]
* AB2L57_17080: low molecular weight protein-tyrosine-phosphatase [K25307; EC 3.1.3.48]
* AB2L57_03085: glycoside hydrolase family 6 protein [K01179; EC 3.2.1.4]
